Arginine and proline metabolism in Eggerthella lenta DSM 2243
Subsystem of 479437.5 (emmamglass/PATHGENN), a genome-scale metabolic model of Eggerthella lenta DSM 2243. It holds 28 reactions and 43 genes.
The model file names no subsystems; reactions are grouped by the subsystem or pathway that their identifiers have in BiGG, VMH, KEGG or MetaCyc, so a group may be only a fragment of its pathway.
Identifiers like ele:Elen_0672 are KEGG genes, often of other species, which seem to stand in for this genome's matching genes.

1. AGMATINE-DEIMINASE-RXN, EC 3.5.3.12
   Agmatine + H2O → N-Carbamoylputrescine + NH3  (cytosol)
   Genes: ele:Elen_0672 or ele:Elen_2192 or ele:Elen_0678 or ele:Elen_0412

2. ARGININE-DEIMINASE-RXN, EC 3.5.3.6
   L-Arginine + H2O → Citrulline + NH3  (cytosol)
   Genes: ele:Elen_1949 or ele:Elen_0153 or pht:BLM14_25645 or amic:Ami3637_09000

3. rxn05124, EC 1.4.3.-, 1.4.3.M3
   gamma-L-Glutamylputrescine + H2O + O2 → gamma-glutamyl-gamma-butyraldehyde + NH3 + H2O2  (cytosol)
   Genes: btt:HD73_0482

4. Urea:carbon-dioxide ligase (ADP-forming), EC 6.3.4.6
   Urea + H2CO3 + ATP ⇌ Allophanate + ADP + Phosphate + H+  (cytosol)
   Genes: hadh:FRZ61_06650

5. Urea-1-carboxylate amidohydrolase, EC 3.5.1.54
   Allophanate + H2O + 3 H+ → 2 CO2 + 2 NH3  (cytosol)
   Genes: rsp:RSP_3449

6. 1-pyrroline-5-carboxylate reductase, EC 1.5.1.2
   L-Proline + NADP ⇌ 1-Pyrroline-5-carboxylate + NADPH + 2 H+  (cytosol)
   Genes: tphg:FUT81_06700 or ele:Elen_2285 or fpla:A4U99_07255

7. 1-pyrroline-5-carboxylate reductase, EC 1.5.1.2
   NAD + L-Proline ⇌ NADH + 2 H+ + 1-Pyrroline-5-carboxylate  (cytosol)
   Genes: tphg:FUT81_06700 or ele:Elen_2285 or fpla:A4U99_07255

8. HPROa, EC 1.5.1.2
   trans-4-Hydroxy-L-proline + NAD ⇌ 3-Hydroxy-L-1-pyrroline-5-carboxylate + NADH + 2 H+  (cytosol)
   Genes: tphg:FUT81_06700 or ele:Elen_2285 or fpla:A4U99_07255

9. L-hydroxyproline dehydrogenase (NADP), EC 1.5.1.2
   NADP + trans-4-Hydroxy-L-proline ⇌ NADPH + 2 H+ + 3-Hydroxy-L-1-pyrroline-5-carboxylate  (cytosol)
   Genes: tphg:FUT81_06700 or ele:Elen_2285 or fpla:A4U99_07255

10. Proline Racemase, EC 5.1.1.4
   L-Proline → D-Proline  (cytosol)
   Genes: apra:G3A50_21160

11. 2-N-acetyl-L-ornithine:2-oxoglutarate 5-aminotransferase, EC 2.6.1.11
   N-Acetylornithine + 2-Oxoglutarate ⇌ 2-Acetamido-5-oxopentanoate + L-Glutamate  (cytosol)
   Genes: ele:Elen_2341

12. 2-N-acetyl-L-ornithine:L-glutamate N-acetyltransferase, EC 2.3.1.35
   L-Glutamate + N-Acetylornithine ⇌ Ornithine + N-Acetyl-L-glutamate  (cytosol)
   Genes: ele:Elen_0033 or ele:Elen_2343

13. Carbamoyl-phosphate:L-ornithine carbamoyltransferase, EC 2.1.3.3
   Ornithine + Carbamoylphosphate → Phosphate + H+ + Citrulline  (cytosol)
   Genes: stq:Spith_0607 or ele:Elen_1948 or kcr:Kcr_0501 or ele:Elen_2708 or ele:Elen_0413 or swo:Swol_2287

14. Ornithine Decarboxylase, EC 4.1.1.17
   Ornithine + H+ → Putrescine + CO2  (cytosol)
   Genes: nsh:GXM_10276

15. L-Arginine:4-Aminobutanoate Amidinotransferase, EC 2.1.4.1
   L-Arginine + GABA ⇌ 4-Guanidinobutanoate + Ornithine  (cytosol)
   Genes: ele:Elen_0143

16. ACETYLGLUTKIN-RXN, EC 2.7.2.8
   N-Acetyl-L-glutamate + ATP ⇌ n-acetylglutamyl-phosphate + ADP  (cytosol)
   Genes: ele:Elen_2342

17. N-Acetyl-G-Glutamyl-Phosphate Reductase, Irreversible, Mitochondrial, EC 1.2.1.38
   NADPH + H+ + n-acetylglutamyl-phosphate ⇌ NADP + Phosphate + 2-Acetamido-5-oxopentanoate  (cytosol)
   Genes: ele:Elen_2344

18. Amino-Acid N-Acetyltransferase, EC 2.3.1.1
   Acetyl-CoA + L-Glutamate → CoA + H+ + N-Acetyl-L-glutamate  (cytosol)
   Genes: ele:Elen_0033 or dov:DSCO28_16580 or ele:Elen_2343

19. L-erythro-4-Hydroxyglutamate:2-oxoglutarate aminotransferase, EC 2.6.1.1, 2.6.1.23
   (2S,4R)-2-amino-4-hydroxypentanedioate + 2-Oxoglutarate ⇌ (2R)-2-hydroxy-4-oxopentanedioate + L-Glutamate  (cytosol)
   Genes: ele:Elen_0186 or tna:CTN_1319

20. ATP-L-glutamate 5-phosphotransferase, EC 2.7.2.11
   ATP + L-Glutamate ⇌ ADP + L-Glutamyl 5-phosphate  (cytosol)
   Genes: ele:Elen_2010

21. Glutamate-5-Semialdehyde Dehydrogenase, Glyoxysome, EC 1.2.1.41
   L-Glutamyl 5-phosphate + NADPH + H+ → L-Glutamate5-semialdehyde + NADP + Phosphate  (cytosol)
   Genes: ele:Elen_2009

22. 4-Guanidinobutanamide amidohydrolase, EC 3.5.1.4
   4-Guanidinobutanamide + H2O → 4-Guanidinobutanoate + NH3  (cytosol)
   Genes: ele:Elen_0762 or ele:Elen_2995 or ele:Elen_2928 or lagg:B0E33_10030

23. N4-Acetylaminobutanal:NAD+ oxidoreductase, EC 1.2.1.3
   N4-Acetylaminobutanal + H2O + NAD ⇌ 4-Acetamidobutanoate + NADH + 2 H+  (cytosol)
   Genes: ele:Elen_2479 or ele:Elen_1838

24. 4-Aminobutyraldehyde:NAD+ oxidoreductase, EC 1.2.1.3
   4-Aminobutanal + H2O + NADP ⇌ GABA + NADPH + 2 H+  (cytosol)
   Genes: ele:Elen_2479 or ele:Elen_1838

25. 1-pyrroline dehydrogenase, EC 1.2.1.-, 1.2.1.19, 1.2.1.3
   H2O + NAD + 4-Aminobutanal ⇌ NADH + 2 H+ + GABA  (cytosol)
   Genes: ele:Elen_2479 or ele:Elen_1838

26. Creatinine iminohydrolase, EC 3.5.4.1, 3.5.4.21
   Creatinine + H2O + H+ ⇌ N-Methylhydantoin + NH3  (cytosol)
   Genes: loki:Lokiarch_40350

27. N-Methylimidazolidine-2,4-dione amidohydrolase (ATP-hydrolysing), EC 3.5.2.14
   2 H2O + ATP + N-Methylhydantoin → N-Carbamoylsarcosine + ADP + Phosphate + 2 H+  (cytosol)
   Genes: dwd:DSCW_20660 or noa:BKM31_08535

28. Creatinine amidohydrolase, EC 3.5.2.10
   Creatinine + H2O ⇌ Creatine  (cytosol)
   Genes: ele:Elen_1160